65058.66 (emmamglass/PATHGENN): Retinol metabolism
Organism: Corynebacterium ulcerans
3 reactions and 3 genes.
The model file names no subsystems; reactions are grouped by the subsystem or pathway that their identifiers have in BiGG, VMH, KEGG or MetaCyc, so a group may be only a fragment of its pathway.
Identifiers like cun:Cul210932_2102 are KEGG genes, often of other species, which seem to stand in for this genome's matching genes.

- Retinol + NAD <=> Retinal + NADH + H+ in the cytosol. Retinol Dehydrogenase (EC 1.1.1.1, 1.1.1.105), encoded by cun:Cul210932_2102 or nzo:SAMEA4504057_0298.
- NADP + Retinol <=> NADPH + H+ + Retinal in the cytosol. Retinol: Nadp+ Oxidoreductase (EC 1.1.1.-, 1.1.1.300), encoded by mym:A176_006118.
- 9-cis-Retinol + NADP <=> 9-cis-Retinal + NADPH + H+ in the cytosol. rxn11894 (EC 1.1.1.-), encoded by mym:A176_006118.